Citric Acid Cycle in an organism or community that the file does not name
Subsystem of E3M09 (sirno/niche_expansion_data), a genome-scale metabolic model of an organism or community that the file does not name. It holds 12 reactions and 21 genes.
The model file names no subsystems; reactions are grouped by the subsystem or pathway that their identifiers have in BiGG, VMH, KEGG or MetaCyc, so a group may be only a fragment of its pathway.

1. Oxoglutarate dehydrogenase (dihydrolipoamide S-succinyltransferase), EC 2.3.1.61
   CoA + S Succinyldihydrolipoamide => Succinyl-CoA + Dihydrolipoamide  (cytosol)
   Genes: SEED_fig_6666666_304732_peg_1555

2. Succinyl-CoA synthetase (ADP-forming), EC 6.2.1.5
   ATP + CoA + Succinate <=> ADP + Phosphate + Succinyl-CoA  (cytosol)
   Genes: SEED_fig_6666666_304732_peg_2876 or (SEED_fig_6666666_304732_peg_1552 and SEED_fig_6666666_304732_peg_1553)

3. Fumarase, EC 4.2.1.2
   Fumarate + H2O <=> L-Malate  (cytosol)
   Genes: SEED_fig_6666666_304732_peg_1236 or SEED_fig_6666666_304732_peg_2702

4. Malate dehydrogenase, EC 1.1.1.37
   L-Malate + NAD+ <=> H+ + NADH + Oxaloacetate  (cytosol)
   Genes: SEED_fig_6666666_304732_peg_2369 or SEED_fig_6666666_304732_peg_3038

5. Citrate synthase, EC 2.3.3.3
   Acetyl-CoA + H2O + Oxaloacetate => Citrate + CoA + H+  (cytosol)
   Genes: SEED_fig_6666666_304732_peg_1562

6. Aconitase, EC 4.2.1.3
   Citrate <=> Isocitrate  (cytosol)
   Genes: SEED_fig_6666666_304732_peg_1330 or SEED_fig_6666666_304732_peg_3491

7. Aconitase (half-reaction B, Isocitrate hydro-lyase), EC 4.2.1.3
   Cis-Aconitate + H2O <=> Isocitrate  (cytosol)
   Genes: SEED_fig_6666666_304732_peg_1330 or SEED_fig_6666666_304732_peg_3491

8. Isocitrate dehydrogenase (NADP), EC 1.1.1.42
   Isocitrate + NADP+ <=> 2-Oxoglutarate + CO2 + NADPH  (cytosol)
   Genes: SEED_fig_6666666_304732_peg_2811

9. 2-Oxogluterate dehydrogenase, EC 2.3.1.61
   2-Oxoglutarate + CoA + NAD+ => CO2 + NADH + Succinyl-CoA  (cytosol)
   Genes: SEED_fig_6666666_304732_peg_2061 or (SEED_fig_6666666_304732_peg_1555 and SEED_fig_6666666_304732_peg_2061) or (SEED_fig_6666666_304732_peg_2061 and SEED_fig_6666666_304732_peg_2062) or (SEED_fig_6666666_304732_peg_2061 and SEED_fig_6666666_304732_peg_2064) or (SEED_fig_6666666_304732_peg_1554 and SEED_fig_6666666_304732_peg_1555 and SEED_fig_6666666_304732_peg_1556)

10. 2 oxoglutarate decarboxylase, EC 4.1.1.71
   2-Oxoglutarate + H+ => CO2 + Succinic semialdehyde  (cytosol)
   Genes: SEED_fig_6666666_304732_peg_2061

11. Aconitase (half-reaction A, Citrate hydro-lyase), EC 4.2.1.3
   Citrate <=> Cis-Aconitate + H2O  (cytosol)
   Genes: SEED_fig_6666666_304732_peg_1330 or SEED_fig_6666666_304732_peg_3491

12. Succinate dehydrogenase, EC 1.3.5.1
   FADH2 + Fumarate => FAD + Succinate  (cytosol)
   Genes: SEED_fig_6666666_304732_peg_1557 and SEED_fig_6666666_304732_peg_1558 and SEED_fig_6666666_304732_peg_1559 and SEED_fig_6666666_304732_peg_1560